One subsystem of AGORA2 Escherichia coli KTE146, a genome-scale metabolic model of Escherichia coli KTE146, version 2.01: 19 reactions and 13 genes.

- L-alanine + proton + Pimeloyl-CoA <=> 8-Amino-7-oxononanoate + Carbon dioxide + Coenzyme A in the cytosol. 8-amino-7-oxononanoate synthase (EC 2.3.1.47), no gene assigned.
- 8-Amino-7-oxononanoate + S-Adenosyl-L-methionine <=> S-Adenosyl-4-methylthio-2-oxobutanoate + 7,8-Diaminononanoate in the cytosol. adenosylmethionine-8-amino-7-oxononanoate transaminase (EC 2.6.1.62), encoded by 1182725.3.1417.peg.
- ATP + Carbon dioxide + 7,8-Diaminononanoate => ADP + Dethiobiotin + 3 proton + hydrogenphosphate in the cytosol. dethiobiotin synthase (EC 6.3.3.3), encoded by 1182725.3.1421.peg or 1182725.3.2273.peg.
- S-Adenosyl-L-methionine + Dethiobiotin + Sulfur => Biotin + 5-Deoxyadenosine + proton + L-methionine in the cytosol. Biotin synthase (EC 2.8.1.6), encoded by 1182725.3.1418.peg.
- Biotin amide + Water <=> Biotin + Ammonium in the cytosol. Biotin-amide amidohydrolase, encoded by A311_RS00110 or WP_001306635.1.
- d-biotin d-sulfoxide + proton + Nicotinamide adenine dinucleotide - reduced => Biotin + Water + Nicotinamide adenine dinucleotide in the cytosol. Biotin sulfoxide reductase (EC 1.-.-.-), encoded by A311_RS02255 or WP_001604063.1.
- d-biotin d-sulfoxide + proton + Nicotinamide adenine dinucleotide phosphate - reduced => Biotin + Water + Nicotinamide adenine dinucleotide phosphate in the cytosol. Biotin sulfoxide reductase (EC 1.-.-.-), encoded by A311_RS02255 or WP_001604063.1.
- Holocarboxylase (biotin covalent bound to Lys residue of apoC) + ATP + Bicarbonate => ADP + Carboxybiotin-carboxyl-carrier protein + proton + hydrogenphosphate in the cytosol. biotin-carboxyl-carrier-protein:carbon-dioxide ligase (ADP-forming), encoded by (A311_RS23855 and A311_RS03870 and unknown gene and A311_RS03875) or WP_001601822.1.
- Biocytin + Water => Biotin + L-lysine in the cytosol. Biotinidase (Biotin) (EC 3.5.1.12), encoded by A311_RS00110 or WP_001306635.1.
- S-Adenosyl-L-methionine + Malonyl-CoA => S-Adenosyl-L-homocysteine + Malonyl-CoA methyl ester in the cytosol. Malonyl-CoA methyltransferase BioC (EC 2.1.1.197), no gene assigned.
- proton + Malonyl-[acyl-carrier protein] + Malonyl-CoA methyl ester => 3-ketoglutaryl-ACP methyl ester + Carbon dioxide + Coenzyme A in the cytosol. Malonyl-CoA condensation catalyzed by FabH, no gene assigned.
- 3-ketoglutaryl-ACP methyl ester + proton + Nicotinamide adenine dinucleotide phosphate - reduced => 3-hydroxyglutaryl-ACP methyl ester + Nicotinamide adenine dinucleotide phosphate in the cytosol. 3-ketoacyl-ACP-reductase (FabG), no gene assigned.
- 3-hydroxyglutaryl-ACP methyl ester => Enoylglutaryl-ACP methyl ester + Water in the cytosol. 3-hydroxyacyl-ACP-dehydratase (FabZ), no gene assigned.
- Enoylglutaryl-ACP methyl ester + proton + Nicotinamide adenine dinucleotide phosphate - reduced => Glutaryl-ACP methyl ester + Nicotinamide adenine dinucleotide phosphate in the cytosol. Enoyl-ACP-reductase (FabI), no gene assigned.
- Glutaryl-ACP methyl ester + proton + Malonyl-[acyl-carrier protein] => 3-ketopimeloyl-ACP methyl ester + acyl carrier protein + Carbon dioxide in the cytosol. Glutaryl-ACP condensation catalyzed by FabB or FabF, no gene assigned.
- 3-ketopimeloyl-ACP methyl ester + proton + Nicotinamide adenine dinucleotide phosphate - reduced => 3-hydroxypimeloyl-ACP methyl ester + Nicotinamide adenine dinucleotide phosphate in the cytosol. 3-ketoacyl-ACP-reductase (FabG), no gene assigned.
- 3-hydroxypimeloyl-ACP methyl ester => Enoylpimeloyl-ACP methyl ester + Water in the cytosol. 3-hydroxyacyl-ACP-dehydratase (FabZ), no gene assigned.
- Enoylpimeloyl-ACP methyl ester + proton + Nicotinamide adenine dinucleotide phosphate - reduced => Nicotinamide adenine dinucleotide phosphate + Pimeloyl-ACP methyl ester in the cytosol. Enoyl-ACP-reductase (FabI), no gene assigned.
- Water + Pimeloyl-ACP methyl ester => proton + methanol + Pimeloyl-ACP in the cytosol. Cleavage of ester from pimeloyl-ACP methyl ester (BioH) (EC 3.1.1.85), encoded by 1182725.3.4435_4.peg.

Subsystem: Biotin metabolism